Butirosin and neomycin biosynthesis in Streptococcus suis A7
Subsystem of Path2Models BMID000000142569, a genome-scale metabolic model of Streptococcus suis A7. It holds 1 reaction and 2 genes.
The model assigns no subsystems; reactions are grouped by the KEGG pathway of their KEGG reaction, so a group may be only a fragment of its pathway. Arrows are two-way because the pipeline did not curate directions.

- H(+) + beta-D-glucose 6-phosphate(2-) + ADP ⇌ ATP + D-glucopyranose in the intracellular. ATP:D-glucose 6-phosphotransferase (EC 2.7.1.1, 2.7.1.2), encoded by SSUA7_0771 or SSUA7_0851. KEGG R00299.